Reactions with no subsystem in Clostridium difficile R20291
Subsystem of AGORA2 Clostridium difficile R20291, a genome-scale metabolic model of Clostridium difficile R20291, version 2.01. It holds 11 reactions and 16 genes.

reaction | equation | compartment | EC | gene rule | PMID
ATP synthase (four protons for one ATP) | ADP [cytosol] + 4 proton [extracellular space] + hydrogenphosphate [cytosol] -> ATP [cytosol] + Water [cytosol] + 3 proton [cytosol] | several | 3.6.3.14 | 645463.20.peg.3563 and 645463.20.peg.3561 and 645463.20.peg.3562 and 645463.20.peg.3566 and 645463.20.peg.3558 and 645463.20.peg.3559 and 645463.20.peg.3560 and 645463.20.peg.3564 and 645463.20.peg.3557 | -
formate dehydrogenase (quinone-8: 2 protons) | Formate [cytosol] + 3 proton [cytosol] + Ubiquinone-8 [cytosol] -> Carbon dioxide [cytosol] + 2 proton [extracellular space] + Ubiquinol-8 [cytosol] | several | 1.1.5.6 | 645463.20.peg.3420 or 645463.20.peg.3421 or 645463.20.peg.3422 | -
hydrogen:ferredoxin oxidoreductase | Reduced ferredoxin -> Oxidized ferredoxin + Hydrogen | cytosol | 1.12.7.2 | - | -
NADH dehydrogenase (ubiquinone-8 ) | proton + Nicotinamide adenine dinucleotide - reduced + Ubiquinone-8 -> Nicotinamide adenine dinucleotide + Ubiquinol-8 | cytosol | 1.6.5.3 | 645463.20.peg.1830 or 645463.20.peg.2620 | -
Dimethyl sulfoxide reductase (Menaquinol 8) | Dimethyl sulfoxide + Menaquinol 8 -> Dimethyl sulfide + Water + Menaquinone 8 | cytosol | 1.8.5.3 | 645463.20.peg.2258 and 645463.20.peg.2259 | -
NADH dehydrogenase (menaquinone-8 & 0 protons) | proton + Menaquinone 8 + Nicotinamide adenine dinucleotide - reduced -> Menaquinol 8 + Nicotinamide adenine dinucleotide | cytosol | 1.6.5.3 | 645463.20.peg.1830 or 645463.20.peg.2620 | -
Trimethylamine N-oxide reductase (menaquinol 8) | proton + Menaquinol 8 + Trimethylamine N-oxide -> Water + Menaquinone 8 + trimethylamine | cytosol | 1.6.6.9 | 645463.20.peg.2258 and 645463.20.peg.2259 | -
biomass205 | 0.0079397 10-Formyltetrahydrofolate + 0.0079397 2-Demethylmenaquinone 8 + 0.0079397 5-Methyltetrahydrofolate + 0.0079397 acyl carrier protein + 0.0018061 Peptidoglycan polymer (n subunits) + 0.0079397 Adenosylcobalamin + 0.0018061 Anteisoheptadecanoyllipoteichoic acid (n=24), linked, unsubstituted + 0.0018061 Anteisoheptadecanoyllipoteichoic acid (n=24), linked, N-acetyl-D-glucosamine + 0.0018061 Anteisoheptadecanoyllipoteichoic acid (n=24), linked, D-alanine substituted + 0.0018061 Anteisoheptadecanoyllipoteichoic acid (n=24), linked, glucose substituted + 0.26756 L-alanine + 0.0079397 S-Adenosyl-L-methionine + 0.1934 L-arginine + 0.14833 L-asparagine + 0.14833 L-aspartate + 41.2914 ATP + 0.0079397 calcium(2+) + 0.0079397 Chloride + 0.0085871 cardiolipin (tetraoctadecanoyl, n-C18:0) + 0.0085871 cardiolipin (14-methyl-hexadecanoyl, anteiso-C17) + 0.0085871 cardiolipin (15-methyl-hexadecanoyl, iso-C17) + 0.0079397 Coenzyme A + 0.0079397 Co2+ + 0.026124 CTP + 0.0079397 Cu2+ + 0.056954 L-cysteine + 0.013437 dATP + 0.013437 dCTP + 0.013437 dGTP + DNA replication + 0.013437 dTTP + 0.0079397 Flavin adenine dinucleotide oxidized + 0.0079397 Fe2+ + 0.0079397 Fe3+ + 0.26101 L-glutamine + 0.26101 L-glutamate + 0.40933 Glycine + 0.0018061 glycerol teichoic acid (n=45), linked, unsubstituted + 0.0018061 glycerol teichoic acid (n=45), linked, D-ala substituted + 0.0018061 glycerol teichoic acid (n=45), linked, glucose substituted + 0.0079397 Reduced glutathione + 0.042403 GTP + 37.16 Water + 0.081948 L-histidine + 0.0018061 Isoheptadecanoyllipoteichoic acid (n=24), linked, unsubstituted + 0.0018061 Isoheptadecanoyllipoteichoic acid (n=24), linked, N-acetyl-D-glucosamine + 0.0018061 Isoheptadecanoyllipoteichoic acid (n=24), linked, D-alanine substituted + 0.0018061 Isoheptadecanoyllipoteichoic acid (n=24), linked, glucose substituted + 0.27043 L-isoleucine + 0.0079397 potassium + 0.34746 L-leucine + 0.3237 L-lysine + 0.1135 L-methionine + 0.0079397 magnesium + 0.0079397 Mn2+ + 0.0079397 Menaquinone 8 + 0.0079397 Nicotinamide adenine dinucleotide + 0.0079397 Nicotinamide adenine dinucleotide phosphate + 0.0085871 phosphatidylethanolamine (dioctadecanoyl, n-C18:0) + 0.0085871 Phosphatidylethanolamine (14-methyl-hexadecanoyl, anteiso-C17) + 0.0085871 Phosphatidylethanolamine (15-methyl-hexadecanoyl, iso-C17) + 0.0085871 Phosphatidylglycerol (dioctadecanoyl, n-C18:0) + 0.0085871 Phosphatidylglycerol (14-methyl-hexadecanoyl, anteiso-C17) + 0.0085871 Phosphatidylglycerol (15-methyl-hexadecanoyl, iso-C17) + 0.17619 L-phenylalanine + 0.0079397 Protoheme + 0.16103 L-proline + Protein biosynthesis + 0.0079397 Putrescine + 0.0079397 Pyridoxal 5-phosphate + 0.0079397 Ubiquinone-8 + 0.0079397 Riboflavin + RNA transcription + 0.21675 L-serine + 0.0079397 Siroheme + 0.0079397 sulfate + 0.0079397 Spermidine + 0.0018061 Stearoyllipoteichoic acid (n=24), linked, unsubstituted + 0.0018061 Stearoyllipoteichoic acid (n=24), linked, N-acetyl-D-glucosamine + 0.0018061 Stearoyllipoteichoic acid (n=24), linked, D-alanine substituted + 0.0018061 Stearoyllipoteichoic acid (n=24), linked, glucose substituted + 0.0018061 minor teichoic acid (acetylgalactosamine glucose phosphate, n=30) + 0.001806 teichuronic acid (GlcA + GalNac, 45 repeating unit) + 0.0079397 5,6,7,8-Tetrahydrofolate + 0.0079397 Thiamine diphosphate + 0.18684 L-threonine + 0.054496 L-tryptophan + 0.11104 L-tyrosine + 0.0018061 Undecaprenyl diphosphate + 0.001806 UDP-D-glucuronate + 0.028225 UTP + 0.30772 L-valine + 0.0079397 Zinc -> 0.0072242 Peptidoglycan polymer (n-1 subunits) + 41.257 ADP + 0.0079397 apoprotein + Produced biomass + 0.0079397 Cobinamide + 0.0079397 5,6-Dimethylbenzimidazole + 41.257 proton + 41.2491 hydrogenphosphate + 0.18489 Diphosphate | cytosol | - | - | -
Dimethyl sulfoxide reductase (Demethylmenaquinol 8) | 2-Demethylmenaquinol 8 + Dimethyl sulfoxide -> 2-Demethylmenaquinone 8 + Dimethyl sulfide + Water | cytosol | 1.8.5.3 | 645463.20.peg.2258 and 645463.20.peg.2259 | -
NADH dehydrogenase (demethylmenaquinone-8 & 0 protons) | 2-Demethylmenaquinone 8 + proton + Nicotinamide adenine dinucleotide - reduced -> 2-Demethylmenaquinol 8 + Nicotinamide adenine dinucleotide | cytosol | 1.6.5.3 | 645463.20.peg.1830 or 645463.20.peg.2620 | -
Trimethylamine N-oxide reductase (demethylmenaquinol 8) | 2-Demethylmenaquinol 8 + proton + Trimethylamine N-oxide -> 2-Demethylmenaquinone 8 + Water + trimethylamine | cytosol | 1.6.6.9 | 645463.20.peg.2258 and 645463.20.peg.2259 | -

Genes: 645463.20.peg.3563, 645463.20.peg.3561, 645463.20.peg.3562, 645463.20.peg.3566, 645463.20.peg.3558, 645463.20.peg.3559, 645463.20.peg.3560, 645463.20.peg.3564, 645463.20.peg.3557, 645463.20.peg.2258, 645463.20.peg.2259, 645463.20.peg.3420, 645463.20.peg.3421, 645463.20.peg.3422, 645463.20.peg.1830, 645463.20.peg.2620